One subsystem of Path2Models BMID000000142760, a genome-scale metabolic model of Mycobacterium massiliense str. GO 06: 38 reactions and 38 genes.
The model assigns no subsystems; reactions are grouped by the KEGG pathway of their KEGG reaction, so a group may be only a fragment of its pathway. Arrows are two-way because the pipeline did not curate directions.

reaction | equation | compartment | EC | gene rule | PMID
ATP:UMP phosphotransferase | UDP + ADP <=> ATP + UMP(2-) | intracellular | 2.7.4.14, 2.7.4.22, 2.7.4.25, 2.7.4.4 | MYCMA_1749 or MYCMA_1282 | -
UMP:diphosphate phospho-alpha-D-ribosyltransferase | uracil + 5-phosphoribosyl diphosphate <=> diphosphate(3-) + UMP(2-) | intracellular | 2.4.2.9 | MYCMA_1560 or MYCMA_2014 | -
Orotidine-5'-phosphate:diphosphate phospho-alpha-D-ribosyl-transferase | orotate + 5-phosphoribosyl diphosphate <=> diphosphate(3-) + orotidine 5'-phosphate(3-) | intracellular | 2.4.2.10 | MYCMA_2369 | -
orotidine-5'-phosphate carboxy-lyase (UMP-forming) | H(+) + orotidine 5'-phosphate(3-) <=> CO(2) + UMP(2-) | intracellular | 4.1.1.23 | MYCMA_1555 | -
Uridine triphosphate pyrophosphohydrolase | H(+) + diphosphate(3-) + UMP(2-) <=> UTP (3-) + H2O | intracellular | 3.1.3.31, 3.1.4.1, 3.6.1.19, 3.6.1.23, 3.6.1.8, 3.6.1.9 | MYCMA_0615 or MYCMA_0808 | -
UTP:RNA uridylyltransferase | diphosphate(3-) + A 3'-phosphopolynucleotide <=> UTP (3-) + A 3'-phosphopolynucleotide | intracellular | 2.7.7.48, 2.7.7.52, 2.7.7.6 | MYCMA_1553 or MYCMA_2076 or MYCMA_2138 or MYCMA_2139 | -
polyribonucleotide:phosphate uridylyltransferase | UDP + A 3'-phosphopolynucleotide <=> A 3'-phosphopolynucleotide + phosphate | intracellular | 2.7.7.8 | MYCMA_1706 | -
CTP:RNA cytidylyltransferase (DNA-directed) | A 3'-phosphopolynucleotide + CTP(3-) <=> diphosphate(3-) + A 3'-phosphopolynucleotide | intracellular | 2.7.7.48, 2.7.7.6 | MYCMA_1553 or MYCMA_2076 or MYCMA_2138 or MYCMA_2139 | -
polyribonucleotide:phosphate cytidylyltransferase | CDP + A 3'-phosphopolynucleotide <=> A 3'-phosphopolynucleotide + phosphate | intracellular | 2.7.7.8 | MYCMA_1706 | -
Deoxycytidine triphosphate:DNA deoxynucleotidyltransferase (DNA-directed) | diphosphate(3-) + DNA <=> dCTP(3-) + DNA | intracellular | 2.7.7.7 | MYCMA_0002 or MYCMA_0163 or MYCMA_0171 or MYCMA_0243 or MYCMA_1414 or MYCMA_1470 | -
dCTP aminohydrolase | H(+) + H2O + dCTP(3-) <=> NH4(+) + dUTP(3-) | intracellular | 3.5.4.13, 3.5.4.14 | MYCMA_2387 | -
dUTP nucleotidohydrolase | H2O + dUTP(3-) <=> H(+) + diphosphate(3-) + dUMP | intracellular | 3.6.1.19, 3.6.1.23 | MYCMA_1657 or MYCMA_0615 or MYCMA_0808 | -
ATP:dUMP phosphotransferase | dUDP + ADP <=> dUMP + ATP | intracellular | 2.7.4.14, 2.7.4.22, 2.7.4.25, 2.7.4.4, 2.7.4.9, 2.7.4.- | MYCMA_1972 | -
5,10-Methylenetetrahydrofolate:dUMP C-methyltransferase | (6R)-5,10-methylenetetrahydrofolate + dUMP <=> dTMP + dihydrofolate(2-) | intracellular | 2.1.1.45 | MYCMA_1696 | -
ATP:dTMP phosphotransferase | dTDP + ADP <=> dTMP + ATP | intracellular | 2.7.4.12, 2.7.4.9 | MYCMA_1972 | -
deoxythymidine triphosphate:DNA deoxynucleotidyltransferase (DNA-directed) | diphosphate(3-) + DNA <=> dTTP(3-) + DNA | intracellular | 2.7.7.7 | MYCMA_0002 or MYCMA_0163 or MYCMA_0171 or MYCMA_0243 or MYCMA_1414 or MYCMA_1470 | -
CTP aminohydrolase | H(+) + H2O + CTP(3-) <=> UTP (3-) + NH4(+) | intracellular | 3.5.4.13 | MYCMA_2387 | -
UTP:ammonia ligase (ADP-forming) | 2 H(+) + CTP(3-) + ADP + phosphate <=> UTP (3-) + NH4(+) + ATP | intracellular | 6.3.4.2 | MYCMA_1275 | -
Cytidine aminohydrolase | H(+) + H2O + cytidine <=> NH4(+) + uridine | intracellular | 3.5.4.5 | MYCMA_2018 | -
Deoxycytidine aminohydrolase | H(+) + H2O + 2'-deoxycytidine <=> NH4(+) + 2'-deoxyuridine | intracellular | 3.5.4.14, 3.5.4.5 | MYCMA_2018 | -
deoxyuridine:orthophosphate 2-deoxy-D-ribosyltransferase | 2'-deoxyuridine + phosphate <=> uracil + 2-deoxy-alpha-D-ribose 1-phosphate(2-) | intracellular | 2.4.2.1, 2.4.2.2, 2.4.2.23, 2.4.2.4 | MYCMA_2012 or MYCMA_2017 | -
thymidine:phosphate deoxy-alpha-D-ribosyltransferase | thymidine + phosphate <=> thymine + 2-deoxy-alpha-D-ribose 1-phosphate(2-) | intracellular | 2.4.2.2, 2.4.2.4 | MYCMA_2017 | -
UTP:L-glutamine amido-ligase (ADP-forming) | 2 H(+) + CTP(3-) + ADP + L-glutamate + phosphate <=> UTP (3-) + H2O + ATP + L-glutamine zwitterion | intracellular | 6.3.4.2 | MYCMA_1275 | -
hydrogen-carbonate:L-glutamine amido-ligase (ADP-forming, carbamate-phosphorylating) | H2O + 2 ATP + L-glutamine zwitterion + bicarbonate <=> 2 H(+) + carbamoyl phosphate(2-) + 2 ADP + L-glutamate + phosphate | intracellular | 6.3.5.5 | MYCMA_1556 or MYCMA_1557 | -
carbamoyl-phosphate:L-aspartate carbamoyltransferase | H(+) + N-carbamoyl-L-aspartate(2-) + phosphate <=> carbamoyl phosphate(2-) + L-aspartate(1-) | intracellular | 2.1.3.2 | MYCMA_1559 | -
(S)-dihydroorotate:fumarate oxidoreductase | orotate + succinate(2-) <=> (S)-dihydroorotate + fumarate(2-) | intracellular | 1.3.98.1 | MYCMA_1101 | -
(S)-dihydroorotate amidohydrolase | H2O + (S)-dihydroorotate <=> H(+) + N-carbamoyl-L-aspartate(2-) | intracellular | 3.5.2.3 | MYCMA_1558 | -
(S)-dihydroorotate:quinone oxidoreductase | orotate + a quinol <=> a quinone + (S)-dihydroorotate | intracellular | 1.3.5.2 | MYCMA_1101 | -
(S)-dihydroorotate:NAD+ oxidoreductase | H(+) + NADH(2-) + orotate <=> (S)-dihydroorotate + NAD(+) | intracellular | 1.3.1.14, 1.3.3.2, 1.3.99.11 | MYCMA_1101 | -
5,6-Dihydrouracil amidohydrolase | H2O + 5,6-dihydrouracil <=> H(+) + N-carbamoyl-beta-alaninate | intracellular | 3.5.2.2 | MYCMA_1549 | -
ATP:CMP phosphotransferase | CDP + ADP <=> ATP + CMP | intracellular | 2.7.4.14, 2.7.4.25, 2.7.4.3 | MYCMA_1282 | -
5,6-Dihydrothymine amidohydrolase | H2O + 5,6-dihydrothymine <=> H(+) + 3-ureido-isobutyrate | intracellular | 3.5.2.2 | MYCMA_1549 | -
3-hydroxypropionate:NADP+ oxidoreductase | H(+) + 3-oxopropanoate + NADPH <=> NADP(+) + 3-hydroxypropanoate | intracellular | 1.1.1.-, 1.1.1.298 | MYCMA_2414 | -
NADPH:oxidized-thioredoxin oxidoreductase | H(+) + thioredoxin disulfide + NADPH <=> thioredoxin + NADP(+) | intracellular | 1.6.4.5, 1.8.1.9 | MYCMA_2675 | -
2'-Deoxyuridine 5'-diphosphate:oxidized-thioredoxin 2'-oxidoreductase | thioredoxin + UDP <=> thioredoxin disulfide + H2O + dUDP | intracellular | 1.17.4.1 | MYCMA_1875 or MYCMA_1879 or MYCMA_2228 | -
2'-Deoxycytidine diphosphate:oxidized-thioredoxin 2'-oxidoreductase | thioredoxin + CDP <=> thioredoxin disulfide + H2O + dCDP | intracellular | 1.17.4.1 | MYCMA_1875 or MYCMA_1879 or MYCMA_2228 | -
ATP:dCMP phosphotransferase | dCDP + ADP <=> dCMP(2-) + ATP | intracellular | 2.7.4.14, 2.7.4.25, 2.7.4.- | MYCMA_1282 | -
dCDP nucleotidohydrolase | H2O + dCDP <=> H(+) + dCMP(2-) + phosphate | intracellular | 3.6.1.12, 3.6.1.15, 3.6.1.19, 3.6.1.6, 3.6.1.9 | MYCMA_1282 | -

Subsystem: Pyrimidine metabolism